One subsystem of Astrocyte with PAP GSMM (SchroederLabWSU/ecMMU1868-TPS), a genome-scale metabolic model of Mus musculus: 8 reactions and 6 genes.

reaction | equation | compartment | EC | gene rule | PMID
Desmosterol Reductase | Desmosterol [endoplasmic_reticulum] + Proton [endoplasmic_reticulum] + Nicotinamide Adenine Dinucleotide Phosphate - Reduced [endoplasmic_reticulum] + 11.921 prot_Q8VCH6 [cytoplasm] → Cholesterol [endoplasmic_reticulum] + Nicotinamide Adenine Dinucleotide Phosphate [endoplasmic_reticulum] | several | - | Dhcr24 | -
Mevalonate kinase  atp | Adenosine Triphosphate + (R)-Mevalonate + 0.0185303 prot_A0A0G2JDI0 → (R)-5-Phosphonatomevalonate + Adenosine Diphosphate + Proton | cytoplasm | 2.7.1.36 | Mvk | -
Phosphomevalonate kinase | (R)-5-Phosphonatomevalonate + Adenosine Triphosphate + 0.488644 prot_D3YXP6 → (R)-5-Diphosphomevalonate + Adenosine Diphosphate | cytoplasm | 2.7.4.2 | Pmvk | -
Diphosphomevalonate decarboxylase | (R)-5-Diphosphomevalonate + Adenosine Triphosphate + 31.5657 prot_Q3UYC1 → Adenosine Diphosphate + Carbon Dioxide + Isopentenyl Diphosphate + Orthophosphate | cytoplasm | 4.1.1.33 | Mvd | -
Isopentenyl-diphosphate D-isomerase | Isopentenyl Diphosphate + 0.000301719 prot_G3XA48 → Dimethylallyl Diphosphate | cytoplasm | 5.3.3.2 | Idi1 | -
Isopentenyl-diphosphate D-isomerase (reversible) | Dimethylallyl Diphosphate + 0.000301719 prot_G3XA48 → Isopentenyl Diphosphate | cytoplasm | 5.3.3.2 | Idi1 | -
Isopentenyl-diphosphate D-isomerase | Isopentenyl Diphosphate + 0.000247724 prot_Q8BFZ6 → Dimethylallyl Diphosphate | cytoplasm | 5.3.3.2 | Idi2 | -
Isopentenyl-diphosphate D-isomerase (reversible) | Dimethylallyl Diphosphate + 0.000247724 prot_Q8BFZ6 → Isopentenyl Diphosphate | cytoplasm | 5.3.3.2 | Idi2 | -

Genes: Mvd, Dhcr24, Idi1, Idi2, Mvk, Pmvk

Subsystem: Squalene and cholesterol synthesis